Cardiolipin Biosynthesis CL(a-13:0/i-19:0/i-14:0/a-25:0) (SMP0047662, PW048568)

Organism: Homo sapiens
Category: Disease

Description:
Cardiolipin (CL) is an important component of the inner mitochondrial membrane where it constitutes about 20% of the total lipid composition. It is essential for the optimal function of numerous enzymes that are involved in mitochondrial energy metabolism. (Wikipedia) Cardiolipin biosynthesis occurs mainly in the mitochondria, but there also exists an alternative synthesis route for CDP-diacylglycerol that takes place in the endoplasmic reticulum. This second route may supplement this pathway. All membrane-localized enzymes are coloured dark green in the image. First, dihydroxyacetone phosphate (or glycerone phosphate) from glycolysis is used by the cytosolic enzyme glycerol-3-phosphate dehydrogenase [NAD(+)] to synthesize sn-glycerol 3-phosphate. Second, the mitochondrial outer membrane enzyme glycerol-3-phosphate acyltransferase esterifies an acyl-group to the sn-1 position of sn-glycerol 3-phosphate to form 1-acyl-sn-glycerol 3-phosphate (lysophosphatidic acid or LPA). Third, the enzyme 1-acyl-sn-glycerol-3-phosphate acyltransferase converts LPA into phosphatidic acid (PA or 1,2-diacyl-sn-glycerol 3-phosphate) by esterifying an acyl-group to the sn-2 position of the glycerol backbone. PA is then transferred to the inner mitochondrial membrane to continue cardiolipin synthesis. Fourth, magnesium-dependent phosphatidate cytidylyltransferase catalyzes the conversion of PA into CDP-diacylglycerol. Fifth, CDP-diacylglycerol--glycerol-3-phosphate 3-phosphatidyltransferase synthesizes phosphatidylglycerophosphate (PGP). Sixth, phosphatidylglycerophosphatase and protein-tyrosine phosphatase dephosphorylates PGP to form phosphatidylglycerol (PG). Last, cardiolipin synthase catalyzes the synthesis of cardiolipin by transferring a phosphatidyl group from a second CDP-diacylglycerol to PG. It requires a divalent metal cation cofactor. Newly synthesized cardiolipins undergo remodeling, a process carried out by the enzyme tafazzin. A mutated tafazzin gene disrupts this post-synthetic remodeling and causes Barth syndrome (BTHS), an X-linked human disease (PMID: 16973164). BTHS patients seem to lack acyl specificity and consequently, many potential cardiolipin species can exist (PMID: 16226238).

Reactions:
1. NADH + Dihydroxyacetone phosphate + Hydrogen Ion => NAD + Glycerol 3-phosphate; catalyst: Glycerol-3-phosphate dehydrogenase [NAD(+)], cytoplasmic (GPD1)
2. Anteisotridecanoyl-CoA + Glycerol 3-phosphate => Coenzyme A + LPA(a-13:0/0:0); catalyst: Glycerol-3-phosphate acyltransferase 1, mitochondrial (GPAM)
3. LPA(a-13:0/0:0) + Isononadecanoyl-CoA => Coenzyme A + PA(a-13:0/i-19:0); catalyst: 1-acyl-sn-glycerol-3-phosphate acyltransferase epsilon (AGPAT5)
4. Cytidine triphosphate + PA(a-13:0/i-19:0) => CDP-DG(a-13:0/i-19:0) + Pyrophosphate; catalyst: Phosphatidate cytidylyltransferase 2 (CDS2); EC 2.7.7.41
5. CDP-DG(a-13:0/i-19:0) + Glycerol 3-phosphate => Cytidine monophosphate + PGP(a-13:0/i-19:0); catalyst: CDP-diacylglycerol--glycerol-3-phosphate 3-phosphatidyltransferase, mitochondrial (PGS1); EC 2.7.8.5
6. Water + PGP(a-13:0/i-19:0) => PG(a-13:0/i-19:0) + Phosphate; catalyst: Phosphatidylglycerophosphatase and protein-tyrosine phosphatase 1 (PTPMT1)
7. PG(a-13:0/i-19:0) + CDP-DG(i-14:0/a-25:0) => Cytidine monophosphate + CL(a-13:0/i-19:0/i-14:0/a-25:0); catalyst: Cardiolipin synthase (CRLS1)

Linked pathways:
Glycolysis via Dihydroxyacetone phosphate

Proteins:
Phosphatidate cytidylyltransferase 2 (CDS2, O95674); Cardiolipin synthase (CRLS1, Q9UJA2); CDP-diacylglycerol--glycerol-3-phosphate 3-phosphatidyltransferase, mitochondrial (PGS1, Q32NB8); Glycerol-3-phosphate acyltransferase 1, mitochondrial (GPAM, Q9HCL2); Glycerol-3-phosphate dehydrogenase [NAD(+)], cytoplasmic (GPD1, P21695); Phosphatidylglycerophosphatase and protein-tyrosine phosphatase 1 (PTPMT1, Q8WUK0); 1-acyl-sn-glycerol-3-phosphate acyltransferase epsilon (AGPAT5, Q9NUQ2)

Metabolites:
Anteisotridecanoyl-CoA; CDP-DG(a-13:0/i-19:0); CDP-DG(i-14:0/a-25:0); CL(a-13:0/i-19:0/i-14:0/a-25:0); Coenzyme A; Cytidine monophosphate; Cytidine triphosphate; Dihydroxyacetone phosphate; Glycerol 3-phosphate; Hydrogen Ion; Isononadecanoyl-CoA; LPA(a-13:0/0:0); NAD; NADH; PA(a-13:0/i-19:0); PG(a-13:0/i-19:0); PGP(a-13:0/i-19:0); Phosphate; Pyrophosphate; Water

References:
PMID 16678169, PMID 21173190, PMID 22409430, PMID 18238778, PMID 16460752, PMID 24549054, PMID 7772607, PMID 14702039, PMID 17974005